One subsystem of KBase model GCF_000014785.1, a genome-scale metabolic model of Alkalilimnicola ehrlichii MLHE-1: 9 reactions and 12 genes.
The model file names no subsystems; reactions are grouped by the subsystem or pathway that their identifiers have in BiGG, VMH, KEGG or MetaCyc, so a group may be only a fragment of its pathway.

1. (2S,3R)-3-hydroxybutane-1,2,3-tricarboxylate pyruvate-lyase (succinate-forming), EC 4.1.3.30
   Methylisocitrate ⇌ Pyruvate + Succinate  (cytosol)
   Genes: MLG_RS13170

2. ATP:propanoate adenylyltransferase, EC 6.2.1.1, 6.2.1.17
   PPi + Propionyladenylate → ATP + Propionate  (cytosol)
   Genes: MLG_RS13395 and MLG_RS13130 and MLG_RS03470

3. Propanoate:CoA ligase (ADP-forming), EC 6.2.1.13
   ATP + CoA + Propionate ⇌ ADP + Phosphate + Propionyl-CoA  (cytosol)
   Genes: MLG_RS13395 and MLG_RS07130 and MLG_RS13130 and MLG_RS03470

4. propanoyl-CoA:oxaloacetate C-propanoyltransferase (thioester-hydrolysing, 1-carboxyethyl-forming), EC 2.3.3.5, 4.1.3.31
   H2O + Oxaloacetate + Propionyl-CoA → CoA + H+ + 2-Methylcitrate  (cytosol)
   Genes: MLG_RS13165

5. 2-Hydroxybutane-1,2,3-tricarboxylate hydro-lyase, EC 4.2.1.79
   2-Methylcitrate ⇌ H2O + cis-2-Methylaconitate  (cytosol)
   Genes: MLG_RS13150 or MLG_RS13160

6. (2S,3R)-3-Hydroxybutane-1,2,3-tricarboxylate hydro-lyase, EC 4.2.1.99
   Methylisocitrate ⇌ H2O + cis-2-Methylaconitate  (cytosol)
   Genes: MLG_RS07415 and MLG_RS07420

7. propanoyl-CoA:phosphate propanoyltransferase, EC 2.3.1.-, 2.3.1.222, 2.3.1.8
   Phosphate + Propionyl-CoA ⇌ CoA + Propionyl phosphate  (cytosol)
   Genes: MLG_RS12015

8. ATP:propanoate phosphotransferase, EC 2.7.2.1, 2.7.2.15
   ATP + Propionate ⇌ ADP + Propionyl phosphate  (cytosol)
   Genes: MLG_RS12010

9. Propionyladenylate:CoA propionyltransferase, EC 6.2.1.1, 6.2.1.17
   CoA + Propionyladenylate → AMP + H+ + Propionyl-CoA  (cytosol)
   Genes: MLG_RS13395 and MLG_RS13130 and MLG_RS03470

Genes: MLG_RS13165, MLG_RS13170, MLG_RS12015, MLG_RS13395, MLG_RS13130, MLG_RS03470, MLG_RS07130, MLG_RS13150, MLG_RS13160, MLG_RS12010, MLG_RS07415, MLG_RS07420

Subsystem: Propanoate metabolism